A KEGG organism pathway
Organism: Trachemys scripta elegans (red-eared slider) (Eukaryotes > Animals > Reptiles > Testudines) (part 10 of 14)
Derived from the reference map by orthology, which does not show that the pathway is active here.

Further reactions:
- Nicotinate D-ribonucleotide <=> Nicotinate. Nicotinate D-ribonucleotide + Diphosphate + ADP + Orthophosphate <=> Nicotinate + 5-Phospho-alpha-D-ribose 1-diphosphate + ATP + H2O + H+ (R01724, EC 6.3.4.21). Catalysed by nicotinate phosphoribosyltransferase: NAPRT (117873862).
- Nicotinamide <=> 1-Methylnicotinamide. S-Adenosyl-L-methionine + Nicotinamide + H+ <=> S-Adenosyl-L-homocysteine + 1-Methylnicotinamide (R01269, EC 2.1.1.1). Catalysed by nicotinamide N-methyltransferase: 117868482, 117868483.
- 1-Methylnicotinamide <=> N1-Methyl-4-pyridone-5-carboxamide. 1-Methylnicotinamide + Oxygen + H2O <=> N1-Methyl-4-pyridone-5-carboxamide + Hydrogen peroxide + H+ (R04085, EC 1.2.3.1). Catalysed by aldehyde oxidase: 117885114.
- 1-Methylnicotinamide <=> N1-Methyl-2-pyridone-5-carboxamide. 1-Methylnicotinamide + Oxygen + H2O <=> N1-Methyl-2-pyridone-5-carboxamide + Hydrogen peroxide + H+ (R08408, EC 1.2.3.1). Catalysed by aldehyde oxidase: 117885114.
- Nicotinate D-ribonucleotide <=> Deamino-NAD+. Deamino-NAD+ + H2O <=> AMP + Nicotinate D-ribonucleotide (R03004, EC 3.6.1.22, 3.6.1.9). Catalysed by ectonucleotide pyrophosphatase/phosphodiesterase family member 1/3: ENPP1, ENPP3; NAD+ diphosphatase: NUDT12 (117878944), NUDT13 (117881081).
- Nicotinate D-ribonucleotide <=> Nicotinate D-ribonucleoside. Nicotinate D-ribonucleotide + H2O <=> Nicotinate D-ribonucleoside + Orthophosphate (R03346, EC 3.1.3.5). Catalysed by 5'-nucleotidase: NT5C1A, 117872813, 117872815, 117875323, 117877314, 117879124, NT5C2, NT5M, NT5C; 5'-nucleotidase: NT5E.
- Nicotinate D-ribonucleoside <=> Nicotinate. Nicotinate D-ribonucleoside + Orthophosphate <=> Nicotinate + alpha-D-Ribose 1-phosphate + H+ (R02295, EC 2.4.2.1). Catalysed by purine-nucleoside phosphorylase: PNP.
- Nicotinate D-ribonucleotide <=> Nicotinate D-ribonucleoside. Nicotinate D-ribonucleotide + ADP <=> Nicotinate D-ribonucleoside + ATP (R03347, EC 2.7.1.173). Catalysed by nicotinamide/nicotinate riboside kinase: NMRK2 (117869041), NMRK1 (117878761), 117883569.
- NAD+ <=> Nicotinamide. NAD+ + H2O <=> Nicotinamide + ADP-ribose (R00102, EC 3.2.2.6). Catalysed by ADP-ribosyl cyclase 1: 117878308; ADP-ribosyl cyclase 2: 117878553; NAD(+) hydrolase SARM1: SARM1 (117867730).
- NAD+ <=> NADP+. ATP + NAD+ <=> ADP + NADP+ (R00104, EC 2.7.1.23). Catalysed by NAD+ kinase: NADK (117867770), NADK2 (117879012).
- NAD+ <=> Nicotinamide. NAD+ + Histone N6-acetyl-L-lysine + H2O <=> Nicotinamide + Histone-L-lysine + O-Acetyl-ADP-ribose + H+ (R10633, EC 2.3.1.286). Catalysed by NAD-dependent protein deacetylase sirtuin 1: SIRT1 (117879920); NAD-dependent protein deacetylase sirtuin 2: SIRT2 (117888696); NAD-dependent protein deacetylase sirtuin 3: SIRT3 (117877399); NAD-dependent protein deacetylase/lipoamidase sirtuin 4: SIRT4 (117888055); NAD-dependent protein deacetylase sirtuin 5: SIRT5 (117873235); NAD-dependent protein deacetylase sirtuin 6: SIRT6 (117868961); NAD-dependent protein deacetylase sirtuin 7: SIRT7 (117887337).
- NAD+ <=> Nicotinamide. NAD+ + Protein N6-acetyl-L-lysine + H2O <=> Nicotinamide + Protein lysine + O-Acetyl-ADP-ribose + H+ (R10634, EC 2.3.1.286). Catalysed by NAD-dependent protein deacetylase sirtuin 1: SIRT1; NAD-dependent protein deacetylase sirtuin 2: SIRT2; NAD-dependent protein deacetylase sirtuin 3: SIRT3; NAD-dependent protein deacetylase/lipoamidase sirtuin 4: SIRT4; NAD-dependent protein deacetylase sirtuin 5: SIRT5; NAD-dependent protein deacetylase sirtuin 6: SIRT6; NAD-dependent protein deacetylase sirtuin 7: SIRT7.
- NAD+ <=> NADP+. NADPH + NAD+ + H+ <=> NADP+ + NADH + H+ (R13176, EC 7.1.1.1). Catalysed by proton-translocating NAD(P)+ transhydrogenase: NNT (117878802), 117883803.
- dGDP <=> dGTP. dGTP + Pyruvate <=> dGDP + Phosphoenolpyruvate (R01858, EC 2.7.1.40). Catalysed by pyruvate kinase: PKM.
- dGDP <=> dGMP. ATP + dGMP <=> ADP + dGDP (R02090, EC 2.7.4.8). Catalysed by guanylate kinase: GUK1.
- dCDP <=> dCMP. ATP + dCMP <=> ADP + dCDP (R01665, EC 2.7.4.14). Catalysed by UMP-CMP kinase: CMPK1; UMP-CMP kinase 2, mitochondrial: CMPK2.
- Links Enzyme N6-(lipoyl)lysine + 4-Methyl-2-oxopentanoate and [Dihydrolipoyllysine-residue (2-methylpropanoyl)transferase] S-(3-methylbutanoyl)dihydrolipoyllysine. 4-Methyl-2-oxopentanoate + Enzyme N6-(lipoyl)lysine <=> [Dihydrolipoyllysine-residue (2-methylpropanoyl)transferase] S-(3-methylbutanoyl)dihydrolipoyllysine + CO2 (R01702, EC 1.2.4.4). Catalysed by 2-oxoisovalerate dehydrogenase E1 component subunit beta: BCKDHB.
- L-Arginine <=> N(omega)-Hydroxyarginine. L-Arginine + Oxygen + NADPH + H+ <=> N(omega)-Hydroxyarginine + NADP+ + H2O (R00558, EC 1.14.13.39). Catalysed by nitric-oxide synthase, brain: NOS1 (117888179); nitric-oxide synthase, inducible: NOS2 (117867669); nitric-oxide synthase, endothelial: NOS3 (117871954).
- N(omega)-Hydroxyarginine <=> Nitric oxide. NADPH + 2 N(omega)-Hydroxyarginine + 2 Oxygen + H+ <=> NADP+ + 2 Nitric oxide + 2 L-Citrulline + 2 H2O (R00111, EC 1.14.13.39). Catalysed by nitric-oxide synthase, brain: NOS1; nitric-oxide synthase, inducible: NOS2; nitric-oxide synthase, endothelial: NOS3.
- 4-Guanidinobutanoate <=> 4-Aminobutanoate. L-Arginine + 4-Aminobutanoate <=> L-Ornithine + 4-Guanidinobutanoate (R01989, EC 2.1.4.1). Catalysed by glycine amidinotransferase: GATM.
- 4-Aminobutanoate <=> Homocarnosine. ATP + L-Histidine + 4-Aminobutanoate <=> ADP + Orthophosphate + Homocarnosine (R01991, EC 6.3.2.11). Catalysed by carnosine synthase: CARNS1.
- 4-Aminobutanoate <=> Homocarnosine. Homocarnosine + H2O <=> 4-Aminobutanoate + L-Histidine (R01992, EC 3.4.13.18, 3.4.13.20). Catalysed by beta-Ala-His dipeptidase: CNDP1; cytosolic nonspecific dipeptidase: 117873296, CNDP2.
- 4-Guanidinobutanoate <=> 4-Aminobutanoate. 4-Guanidinobutanoate + H2O <=> 4-Aminobutanoate + Urea (R01990, EC 3.5.3.7). Catalysed by taurocyamine/4-guanidinobutanoate/3-guanidinopropanoate hydrolase: AGMAT (117867818).
- D-Arginine <=> 5-Guanidino-2-oxopentanoate. D-Arginine + H2O + Oxygen <=> 5-Guanidino-2-oxopentanoate + Ammonia + Hydrogen peroxide (R02923, EC 1.4.3.3). Catalysed by D-amino-acid oxidase: DAO.
- L-Citrulline <=> L-Arginine. 2 L-Arginine + 4 Oxygen + 3 NADPH + 3 H+ <=> 2 Nitric oxide + 2 L-Citrulline + 3 NADP+ + 4 H2O (R00557, EC 1.14.13.39). Catalysed by nitric-oxide synthase, brain: NOS1; nitric-oxide synthase, inducible: NOS2; nitric-oxide synthase, endothelial: NOS3.
- Pyridoxal phosphate <=> Pyridoxamine phosphate. Pyridoxamine phosphate + H2O + Oxygen <=> Pyridoxal phosphate + Ammonia + Hydrogen peroxide (R00277, EC 1.4.3.5). Catalysed by pyridoxamine 5'-phosphate oxidase: PNPO.
- Pyridoxamine phosphate <=> Pyridoxamine. ATP + Pyridoxamine <=> ADP + Pyridoxamine phosphate (R02493, EC 2.7.1.35). Catalysed by pyridoxine kinase: PDXK.
- Pyridoxamine phosphate <=> Pyridoxamine. Pyridoxamine + Orthophosphate <=> Pyridoxamine phosphate + H2O (R02494, EC 3.1.3.74). Catalysed by pyridoxal phosphate phosphatase PHOSPHO2: PHOSPHO2.
- D-Gluconic acid <=> D-Glucono-1,5-lactone. D-Glucono-1,5-lactone + H2O <=> D-Gluconic acid (R01519, EC 3.1.1.17). Catalysed by gluconolactonase: 117870589, 117870611.
- D-Gluconic acid <=> 6-Phospho-D-gluconate. ATP + D-Gluconic acid <=> ADP + 6-Phospho-D-gluconate (R01737, EC 2.7.1.12). Catalysed by gluconokinase: IDNK (117879306).
- Tryptamine <=> Indole-3-acetaldehyde. Tryptamine + H2O + Oxygen <=> Indole-3-acetaldehyde + Ammonia + Hydrogen peroxide (R02173, EC 1.4.3.4). Catalysed by monoamine oxidase: 117868248, 117868259.
- Pregnenolone <=> 3beta-Hydroxypregn-5-en-20-one sulfate. Pregnenolone + Sulfate <=> 3beta-Hydroxypregn-5-en-20-one sulfate + H2O (R08942, EC 3.1.6.2). Catalysed by steryl-sulfatase: STS.
- Pregnenolone <=> 3beta-Hydroxypregn-5-en-20-one sulfate. Pregnenolone + 3'-Phosphoadenylyl sulfate <=> 3beta-Hydroxypregn-5-en-20-one sulfate + Adenosine 3',5'-bisphosphate (R08978, EC 2.8.2.2). Catalysed by alcohol sulfotransferase: 117869690, 117870374, 117887244.
- 17alpha-Hydroxyprogesterone <=> Androstenedione. 17alpha-Hydroxyprogesterone + [Reduced NADPH---hemoprotein reductase] + Oxygen <=> Androstenedione + Acetate + [Oxidized NADPH---hemoprotein reductase] + H2O (R08518, EC 1.14.14.32). Catalysed by steroid 17alpha-monooxygenase / 17alpha-hydroxyprogesterone deacetylase: 117880996.
- Androstenedione <=> 11beta-Hydroxyandrost-4-ene-3,17-dione. 2 Reduced adrenal ferredoxin + Androstenedione + Oxygen + 2 H+ <=> 11beta-Hydroxyandrost-4-ene-3,17-dione + 2 Oxidized adrenal ferredoxin + H2O (R02725, EC 1.14.15.4). Catalysed by steroid 11beta-monooxygenase: 117873891.
- 11beta-Hydroxyandrost-4-ene-3,17-dione <=> Adrenosterone. 11beta-Hydroxyandrost-4-ene-3,17-dione + NADP+ <=> Adrenosterone + NADPH + H+ (R04758, EC 1.1.1.146). Catalysed by corticosteroid 11-beta-dehydrogenase isozyme 1: HSD11B1L, HSD11B1, 117877448, 117888056.
- Androstenedione <=> 5alpha-Androstane-3,17-dione. 5alpha-Androstane-3,17-dione + NADP+ <=> Androstenedione + NADPH + H+ (R10242, EC 1.3.1.22). Catalysed by 3-oxo-5-alpha-steroid 4-dehydrogenase 1: SRD5A1; 3-oxo-5-alpha-steroid 4-dehydrogenase 2: SRD5A2; 3-oxo-5-alpha-steroid 4-dehydrogenase 3 / polyprenol reductase: SRD5A3.
- 5alpha-Androstane-3,17-dione <=> Dihydrotestosterone. 5alpha-Androstane-3,17-dione + NADPH + H+ <=> Dihydrotestosterone + NADP+ (R13220, EC 1.1.1.51, 1.1.1.64). Catalysed by aldo-keto reductase family 1 member C3: 117882842; testosterone 17beta-dehydrogenase (NADP+): HSD17B3.
- 5alpha-Androstane-3,17-dione <=> Dihydrotestosterone. 5alpha-Androstane-3,17-dione + NADH + H+ <=> Dihydrotestosterone + NAD+ (R13221, EC 1.1.1.51). Catalysed by aldo-keto reductase family 1 member C3: 117882842.
- Androsterone <=> 5alpha-Androstane-3,17-dione. Androsterone + NAD+ <=> 5alpha-Androstane-3,17-dione + NADH + H+ (R02476, EC 1.1.1.239, 1.1.1.-). Catalysed by 17beta-estradiol 17-dehydrogenase / all-trans-retinol dehydrogenase (NAD+) / 3alpha(17beta)-hydroxysteroid dehydrogenase (NAD+): HSD17B6; 11-cis-retinol dehydrogenase / 3alpha-hydroxysteroid dehydrogenase: RDH5; retinol dehydrogenase / 3alpha-hydroxysteroid dehydrogenase: DHRS9.
- Androsterone <=> Androsterone glucuronide. Androsterone + UDP-glucuronate <=> Androsterone glucuronide + UDP (R02478, EC 2.4.1.17). Catalysed by glucuronosyltransferase: 117878009, 117884789.
- Progesterone <=> 5beta-Pregnane-3,20-dione. 5beta-Pregnane-3,20-dione + Acceptor <=> Progesterone + Reduced acceptor (R02215, EC 1.3.99.6). Catalysed by 3-oxo-5-beta-steroid 4-dehydrogenase: AKR1D1.
- Progesterone <=> 11beta-Hydroxyprogesterone. Progesterone + 2 Reduced ferredoxin + Oxygen + 2 H+ <=> 11beta-Hydroxyprogesterone + 2 Oxidized ferredoxin + H2O (R02218, EC 1.14.15.4). Catalysed by steroid 11beta-monooxygenase: 117873891.
- Progesterone <=> 5beta-Pregnane-3,20-dione. Progesterone + NADPH + H+ <=> 5beta-Pregnane-3,20-dione + NADP+ (R02219, EC 1.3.1.3). Catalysed by 3-oxo-5-beta-steroid 4-dehydrogenase: AKR1D1.
- Dehydroepiandrosterone <=> Dehydroepiandrosterone sulfate. Dehydroepiandrosterone sulfate + H2O <=> Dehydroepiandrosterone + Sulfate (R03404, EC 3.1.6.2). Catalysed by steryl-sulfatase: STS.
- Dehydroepiandrosterone <=> Dehydroepiandrosterone sulfate. 3'-Phosphoadenylyl sulfate + Dehydroepiandrosterone <=> Adenosine 3',5'-bisphosphate + Dehydroepiandrosterone sulfate (R03405, EC 2.8.2.2). Catalysed by alcohol sulfotransferase: 117869690, 117870374, 117887244.
- Estrone <=> Estradiol-17beta. Estradiol-17beta + NAD+ <=> Estrone + NADH + H+ (R02352, EC 1.1.1.51, 1.1.1.62). Catalysed by 17beta-estradiol 17-dehydrogenase: HSD17B1 (117870625); aldo-keto reductase family 1 member C3: 117882842; 17beta-estradiol 17-dehydrogenase / very-long-chain 3-oxoacyl-CoA reductase: HSD17B12 (117876490); 17beta-estradiol 17-dehydrogenase / 3alpha(17beta)-hydroxysteroid dehydrogenase (NAD+): HSD17B2; 17beta-estradiol 17-dehydrogenase / all-trans-retinol dehydrogenase (NAD+) / 3alpha(17beta)-hydroxysteroid dehydrogenase (NAD+): HSD17B6; 17beta-estradiol 17-dehydrogenase / 3beta-hydroxysteroid 3-dehydrogenase: HSD17B7.
- Estradiol-17beta <=> 19-Oxotestosterone. 19-Oxotestosterone + Oxygen + [Reduced NADPH---hemoprotein reductase] <=> Estradiol-17beta + Formate + [Oxidized NADPH---hemoprotein reductase] + H2O (R03087, EC 1.14.14.14). Catalysed by aromatase: 117884452.
- 19-Oxotestosterone <=> 19-Hydroxytestosterone. 19-Hydroxytestosterone + [Reduced NADPH---hemoprotein reductase] + Oxygen <=> 19-Oxotestosterone + [Oxidized NADPH---hemoprotein reductase] + 2 H2O (R04761, EC 1.14.14.14). Catalysed by aromatase: 117884452.
- 19-Hydroxytestosterone <=> Testosterone. Testosterone + [Reduced NADPH---hemoprotein reductase] + Oxygen <=> 19-Hydroxytestosterone + [Oxidized NADPH---hemoprotein reductase] + H2O (R02501, EC 1.14.14.14). Catalysed by aromatase: 117884452.
- Testosterone <=> Androstenediol. Testosterone + H+ + NADH <=> Androstenediol + NAD+ (R02499, EC 1.1.1.145, 5.3.3.1). Catalysed by 3beta-hydroxy-Delta5-steroid dehydrogenase / steroid Delta-isomerase: 117886232.
- Androstenediol <=> Dehydroepiandrosterone. Androstenediol + NAD+ <=> Dehydroepiandrosterone + NADH + H+ (R03406, EC 1.1.1.51). Catalysed by aldo-keto reductase family 1 member C3: 117882842.
- Androstenediol <=> Dehydroepiandrosterone. Androstenediol + NADP+ <=> Dehydroepiandrosterone + NADPH + H+ (R03407, EC 1.1.1.51). Catalysed by aldo-keto reductase family 1 member C3: 117882842.
- Estriol <=> 16alpha-Hydroxyestrone. Estriol + NAD+ <=> 16alpha-Hydroxyestrone + NADH + H+ (R04681, EC 1.1.1.62). Catalysed by 17beta-estradiol 17-dehydrogenase: HSD17B1; 17beta-estradiol 17-dehydrogenase / very-long-chain 3-oxoacyl-CoA reductase: HSD17B12; 17beta-estradiol 17-dehydrogenase / 3alpha(17beta)-hydroxysteroid dehydrogenase (NAD+): HSD17B2; 17beta-estradiol 17-dehydrogenase / all-trans-retinol dehydrogenase (NAD+) / 3alpha(17beta)-hydroxysteroid dehydrogenase (NAD+): HSD17B6; 17beta-estradiol 17-dehydrogenase / 3beta-hydroxysteroid 3-dehydrogenase: HSD17B7.
- Estriol <=> 16alpha-Hydroxyestrone. Estriol + NADP+ <=> 16alpha-Hydroxyestrone + NADPH + H+ (R04682, EC 1.1.1.62). Catalysed by 17beta-estradiol 17-dehydrogenase: HSD17B1; 17beta-estradiol 17-dehydrogenase / very-long-chain 3-oxoacyl-CoA reductase: HSD17B12; 17beta-estradiol 17-dehydrogenase / 3alpha(17beta)-hydroxysteroid dehydrogenase (NAD+): HSD17B2; 17beta-estradiol 17-dehydrogenase / all-trans-retinol dehydrogenase (NAD+) / 3alpha(17beta)-hydroxysteroid dehydrogenase (NAD+): HSD17B6; 17beta-estradiol 17-dehydrogenase / 3beta-hydroxysteroid 3-dehydrogenase: HSD17B7.
- Estrone <=> Estradiol-17beta. Estradiol-17beta + NADP+ <=> Estrone + NADPH + H+ (R02353, EC 1.1.1.51, 1.1.1.62). Catalysed by 17beta-estradiol 17-dehydrogenase: HSD17B1; aldo-keto reductase family 1 member C3: 117882842; 17beta-estradiol 17-dehydrogenase / very-long-chain 3-oxoacyl-CoA reductase: HSD17B12; 17beta-estradiol 17-dehydrogenase / 3alpha(17beta)-hydroxysteroid dehydrogenase (NAD+): HSD17B2; 17beta-estradiol 17-dehydrogenase / all-trans-retinol dehydrogenase (NAD+) / 3alpha(17beta)-hydroxysteroid dehydrogenase (NAD+): HSD17B6; 17beta-estradiol 17-dehydrogenase / 3beta-hydroxysteroid 3-dehydrogenase: HSD17B7.
- Estrone <=> 16alpha-Hydroxyestrone. Estrone + H+ + Oxygen + NADPH <=> 16alpha-Hydroxyestrone + NADP+ + H2O (R02356, EC 1.14.14.1). Catalysed by cytochrome P450 family 3 subfamily A: 117883793, 117883831, 117883976.
- Thymine <=> Thymidine. Thymidine + Orthophosphate <=> Thymine + 2-Deoxy-D-ribose 1-phosphate (R01570, EC 2.4.2.4). Catalysed by thymidine phosphorylase: TYMP (117873554).
- Thymidine <=> dTMP. ATP + Thymidine <=> ADP + dTMP (R01567, EC 2.7.1.21). Catalysed by thymidine kinase: TK2 (117886554), TK1 (117887430).
- dTMP <=> dTDP. dTDP + H2O <=> dTMP + Orthophosphate (R02092, EC 3.6.1.5). Catalysed by apyrase: ENTPD8, 117867263, ENTPD3, ENTPD1, 117889439.
- dTDP <=> dTTP. dTTP + H2O <=> dTDP + Orthophosphate (R02095, EC 3.6.1.5). Catalysed by apyrase: ENTPD8, 117867263, ENTPD3, ENTPD1, 117889439.
- dTTP <=> dTMP. dTTP + H2O <=> dTMP + Diphosphate (R11323, EC 3.6.1.9, 3.6.1.-). Catalysed by ectonucleotide pyrophosphatase/phosphodiesterase family member 1/3: ENPP1, ENPP3; putative bifunctional nucleoside triphosphate pyrophosphatase / methyltransferase: ASMTL.
- Thymidine <=> dTMP. dTMP + H2O <=> Thymidine + Orthophosphate (R01569, EC 3.1.3.5, 3.1.3.89). Catalysed by 5'-nucleotidase: NT5C1A, 117872813, 117872815, 117875323, 117877314, 117879124, NT5C2, NT5M, NT5C; 5'-deoxynucleotidase: HDDC2; 5'-nucleotidase: NT5E.
- iGb3-Cer + UDP-N-acetyl-D-galactosamine <=> iGb4-Cer. UDP-N-acetyl-D-galactosamine + iGb3-Cer <=> UDP + iGb4-Cer (R11321, EC 2.4.1.79). Catalysed by galactosylgalactosylglucosylceramide beta-D-acetylgalactosaminyltransferase: B3GALNT1.
- iGb4-Cer + UDP-N-acetyl-D-galactosamine <=> (Gal)2 (GalNAc)2 (Glc)1 (Cer)1. UDP-N-acetyl-D-galactosamine + iGb4-Cer <=> UDP + G02977 (R11322, EC 2.4.1.88). Catalysed by globoside alpha-N-acetylgalactosaminyltransferase: 117889501.
- Thomsen-Friedenreich antigen <=> Sialyl T antigen. CMP-N-acetylneuraminate + Thomsen-Friedenreich antigen <=> CMP + Sialyl T antigen (R05913, EC 2.4.3.4). Catalysed by beta-galactoside alpha-2,3-sialyltransferase (sialyltransferase 4A): ST3GAL1 (117873832); beta-galactoside alpha-2,3-sialyltransferase (sialyltransferase 4B): ST3GAL2 (117886390).
- Sialyl T antigen <=> (Gal)1 (GalNAc)1 (Neu5Ac)2 (Ser/Thr)1. CMP-N-acetylneuraminate + Sialyl T antigen <=> CMP + G00027 (R05914, EC 2.4.3.3, 2.4.3.7). Catalysed by N-acetylgalactosaminide alpha-2,6-sialyltransferase (sialyltransferase 7C): ST6GALNAC3 (117881447); N-acetylgalactosaminide alpha-2,6-sialyltransferase (sialyltransferase 7D): ST6GALNAC4 (117889484); alpha-N-acetylgalactosaminide alpha-2,6-sialyltransferase (sialyltransferase 7A): ST6GALNAC1 (117887781); alpha-N-acetylgalactosaminide alpha-2,6-sialyltransferase (sialyltransferase 7B): 117887671, ST6GALNAC2 (117887782).
- (GalNAc)1 (GlcNAc)1 (Ser/Thr)1 <=> (Gal)1 (GalNAc)1 (GlcNAc)1 (Ser/Thr)1. UDP-D-galactose + G00031 <=> UDP + G00032 (R07628, EC 2.4.1.-). Catalysed by beta-1,4-galactosyltransferase 5: B4GALT5.
- Biotin <=> Biotinyl-5'-AMP. ATP + Biotin <=> Diphosphate + Biotinyl-5'-AMP (R01074, EC 6.3.4.10, 6.3.4.11, 6.3.4.15, 6.3.4.9). Catalysed by biotin---protein ligase: 117888291.
- Biotinyl-5'-AMP <=> Holo-[carboxylase]. Biotinyl-5'-AMP + Apo-[carboxylase] <=> AMP + Holo-[carboxylase] (R05145, EC 6.3.4.10, 6.3.4.11, 6.3.4.15, 6.3.4.9). Catalysed by biotin---protein ligase: 117888291.
- HCO3- <=> CO2. HCO3- + H+ <=> CO2 + H2O (R10092, EC 4.2.1.1). Catalysed by carbonic anhydrase: CA6 (117868096), CA14 (117869806), CA8 (117873516), 117873626, 117873627, 117873629, CA12 (117884541), CA5A (117886424), CA7 (117886566), CA9 (117886732), 117888219; carbonic anhydrase 2: 117867615, 117873630; carbonic anhydrase 4: CA4 (117867587).
- Starch <=> alpha-D-Glucose. Starch + H2O <=> D-Glucose + Starch (R01790, EC 3.2.1.3). Catalysed by maltase-glucoamylase: SI.
- Starch <=> Dextrin. Starch <=> Dextrin + Maltose (R02112, EC 3.2.1.1). Catalysed by alpha-amylase: 117882301, 117882302.
- Maltodextrin <=> Maltose. Maltodextrin + H2O <=> Maltose (R11262, EC 3.2.1.1). Catalysed by alpha-amylase: 117882301, 117882302.
- Maltose <=> D-Glucose. Maltose + H2O <=> 2 D-Glucose (R00028, EC 3.2.1.20). Catalysed by alpha-glucosidase: 117875522; maltase-glucoamylase: SI; lysosomal alpha-glucosidase: 117883591, GAA; neutral alpha-glucosidase C: GANC.
- S-Adenosyl-L-homocysteine <=> S-Adenosyl-L-methionine. S-Adenosyl-L-methionine + Glycine <=> S-Adenosyl-L-homocysteine + Sarcosine (R00367, EC 2.1.1.20). Catalysed by glycine N-methyltransferase: GNMT (117874136).
- 6-Pyruvoyltetrahydropterin <=> 6-Lactoyl-5,6,7,8-tetrahydropterin. 6-Lactoyl-5,6,7,8-tetrahydropterin + NADP+ <=> 6-Pyruvoyltetrahydropterin + NADPH + H+ (R04285, EC 1.1.1.184, 1.1.1.21). Catalysed by aldehyde reductase: 117882871, 117882887, 117882897; carbonyl reductase 1: 117867478.
- 6-Lactoyl-5,6,7,8-tetrahydropterin <=> Tetrahydrobiopterin. Tetrahydrobiopterin + NADP+ <=> 6-Lactoyl-5,6,7,8-tetrahydropterin + NADPH + H+ (R01813, EC 1.1.1.153). Catalysed by sepiapterin reductase: SPR.
- Tetrahydrobiopterin <=> Dihydrobiopterin. Dihydrobiopterin + NADH + H+ <=> Tetrahydrobiopterin + NAD+ (R01793, EC 1.5.1.34). Catalysed by dihydropteridine reductase: QDPR (117878228).
- 7,8-Dihydrobiopterin <=> Sepiapterin. 7,8-Dihydrobiopterin + NADP+ <=> Sepiapterin + NADPH + H+ (R02975, EC 1.1.1.153, 1.1.1.184). Catalysed by sepiapterin reductase: SPR; carbonyl reductase 1: 117867478.
- Tetrahydrobiopterin <=> Dihydrobiopterin. Dihydrobiopterin + NADPH + H+ <=> Tetrahydrobiopterin + NADP+ (R01794, EC 1.5.1.34). Catalysed by dihydropteridine reductase: QDPR.
- Tetrahydrobiopterin <=> 4a-Hydroxytetrahydrobiopterin. L-Phenylalanine + Tetrahydrobiopterin + Oxygen <=> L-Tyrosine + 4a-Hydroxytetrahydrobiopterin (R07211, EC 1.14.16.1). Catalysed by phenylalanine-4-hydroxylase: PAH.
- 4a-Hydroxytetrahydrobiopterin <=> Dihydrobiopterin. 4a-Hydroxytetrahydrobiopterin <=> Dihydrobiopterin + H2O (R04734, EC 4.2.1.96). Catalysed by 4a-hydroxytetrahydrobiopterin dehydratase: PCBD1 (117879846), PCBD2 (117881473).
- Tetrahydrobiopterin <=> 4a-Hydroxytetrahydrobiopterin. L-Tyrosine + Tetrahydrobiopterin + Oxygen <=> 3,4-Dihydroxy-L-phenylalanine + 4a-Hydroxytetrahydrobiopterin (R07212, EC 1.14.16.2). Catalysed by tyrosine 3-monooxygenase: 117870626, TH.
- Tetrahydrobiopterin <=> 4a-Hydroxytetrahydrobiopterin. L-Tryptophan + Tetrahydrobiopterin + Oxygen <=> 5-Hydroxy-L-tryptophan + 4a-Hydroxytetrahydrobiopterin (R07213, EC 1.14.16.4). Catalysed by tryptophan 5-monooxygenase: TPH1, TPH2.
- Tetrahydrobiopterin <=> 6-(1'-Hydroxy-2'-oxopropyl)-tetrahydropterin. Tetrahydrobiopterin + NADP+ <=> 6-(1'-Hydroxy-2'-oxopropyl)-tetrahydropterin + NADPH + H+ (R11764, EC 1.1.1.21). Catalysed by aldehyde reductase: 117882871, 117882887, 117882897.
- 6-(1'-Hydroxy-2'-oxopropyl)-tetrahydropterin <=> 6-Pyruvoyltetrahydropterin. 6-(1'-Hydroxy-2'-oxopropyl)-tetrahydropterin + NADP+ <=> 6-Pyruvoyltetrahydropterin + NADPH + H+ (R11763, EC 1.1.1.153, 1.1.1.213). Catalysed by sepiapterin reductase: SPR; aldo-keto reductase family 1 member C3: 117882842.
- Tetrahydrobiopterin <=> 7,8-Dihydrobiopterin. Tetrahydrobiopterin + NADP+ <=> 7,8-Dihydrobiopterin + NADPH + H+ (R11765, EC 1.5.1.3). Catalysed by dihydrofolate reductase: DHFR.
- Naringenin <=> Naringenin 7-O-beta-D-glucoside. Naringenin 7-O-beta-D-glucoside + H2O <=> Naringenin + beta-D-Glucose (R13081, EC 3.2.1.21). Catalysed by beta-glucosidase: 117868218; beta-glucosidase: 117877571.
- N-Acetylneuraminate <=> N-Acetyl-D-mannosamine. N-Acetylneuraminate <=> N-Acetyl-D-mannosamine + Pyruvate (R01811, EC 4.1.3.3). Catalysed by N-acetylneuraminate lyase: NPL (117881760).
- Tyramine <=> 4-Hydroxyphenylacetaldehyde. Tyramine + H2O + Oxygen <=> 4-Hydroxyphenylacetaldehyde + Ammonia + Hydrogen peroxide (R02382, EC 1.4.3.21, 1.4.3.4). Catalysed by monoamine oxidase: 117868248, 117868259; primary-amine oxidase: 117869342, 117869343, 117869448.
- Very-long-chain acyl-CoA <=> Very-long-chain trans-2,3-dehydroacyl-CoA. Very-long-chain acyl-CoA + NADP+ <=> Very-long-chain trans-2,3-dehydroacyl-CoA + NADPH + H+ (R10828, EC 1.3.1.93). Catalysed by very-long-chain enoyl-CoA reductase: 117881252, TECR (117888503).
- 1,3-Diaminopropane <=> 3-Aminopropanal. 1,3-Diaminopropane + Oxygen + H2O <=> 3-Aminopropanal + Ammonia + Hydrogen peroxide (R03139, EC 1.4.3.21). Catalysed by primary-amine oxidase: 117869342, 117869343, 117869448.
- (S)-4-Hydroxymandelonitrile <=> Dhurrin. Dhurrin + H2O <=> (S)-4-Hydroxymandelonitrile + beta-D-Glucose (R10035, EC 3.2.1.21). Catalysed by beta-glucosidase: 117868218; beta-glucosidase: 117877571.
- Sphinganine <=> Sphinganine 1-phosphate. ATP + Sphinganine <=> ADP + Sphinganine 1-phosphate (R02976, EC 2.7.1.91). Catalysed by sphingosine kinase: SPHK2, SPHK1.
- Sphinganine 1-phosphate <=> Ethanolamine phosphate. Sphinganine 1-phosphate <=> Ethanolamine phosphate + Hexadecanal (R02464, EC 4.1.2.27). Catalysed by sphinganine-1-phosphate aldolase: SGPL1.
- Ethanolamine phosphate <=> Acetaldehyde. Ethanolamine phosphate + H2O <=> Acetaldehyde + Ammonia + Orthophosphate (R00748, EC 4.2.3.2). Catalysed by ethanolamine-phosphate phospho-lyase: ETNPPL (117878078).
- Sphinganine <=> Dihydroceramide. Dihydroceramide + H2O <=> Fatty acid + Sphinganine (R06518, EC 3.5.1.23). Catalysed by dihydroceramidase: ACER3 (117871295); acid ceramidase: ASAH1; neutral ceramidase: 117880680.
- Sphinganine <=> Sphinganine 1-phosphate. Sphinganine 1-phosphate + H2O <=> Sphinganine + Orthophosphate (R06520, EC 3.1.3.4). Catalysed by phospholipid phosphatase: PLPP2, PLPP1, PLPP3, 117888966; sphingosine-1-phosphate phosphatase 1: SGPP1 (117876194); sphingosine-1-phosphate phosphotase 2: SGPP2 (117883321).
- Phytosphingosine <=> Phytoceramide. Phytoceramide + H2O <=> Fatty acid + Phytosphingosine (R06528, EC 3.5.1.23). Catalysed by acid ceramidase: ASAH1; neutral ceramidase: 117880680.
- N-Acylsphingosine <=> Ceramide 1-phosphate. ATP + N-Acylsphingosine <=> ADP + Ceramide 1-phosphate (R01495, EC 2.7.1.138). Catalysed by ceramide kinase: CERK (117875752).
- N-Acylsphingosine <=> Sphingosine. Acyl-CoA + Sphingosine <=> CoA + N-Acylsphingosine (R01496, EC 2.3.1.291, 2.3.1.297, 2.3.1.298, 2.3.1.299). Catalysed by sphingoid base N-stearoyltransferase: CERS1; sphingoid base N-palmitoyltransferase: CERS6, CERS5; very-long-chain ceramide synthase: 117868902, 117869001, CERS2; very-long-chain ceramide synthase / ultra-long-chain ceramide synthase: CERS3.
- Sphingosine <=> Psychosine. UDP-alpha-D-galactose + Sphingosine <=> UDP + Psychosine (R01928, EC 2.4.1.47). Catalysed by ceramide galactosyltransferase: UGT8, 117881007.
- Sphingosine <=> Sphingosine 1-phosphate. Sphingosine 1-phosphate + H2O <=> Sphingosine + Orthophosphate (R06521, EC 3.1.3.4). Catalysed by phospholipid phosphatase: PLPP2, PLPP1, PLPP3, 117888966; sphingosine-1-phosphate phosphatase 1: SGPP1; sphingosine-1-phosphate phosphotase 2: SGPP2.
- Sphingosine <=> Psychosine. Psychosine + H2O <=> D-Galactose + Sphingosine (R13179, EC 3.2.1.46). Catalysed by galactosylceramidase: GALC (117876698).
- N-Acylsphingosine <=> Glucosylceramide. Glucosylceramide + H2O <=> D-Glucose + N-Acylsphingosine (R01498, EC 3.2.1.45). Catalysed by glucosylceramidase: GBA1 (117888971); non-lysosomal glucosylceramidase: GBA2 (117886484).
- N-Acylsphingosine <=> Sphingomyelin. Sphingomyelin + H2O <=> N-Acylsphingosine + Choline phosphate (R02541, EC 3.1.4.12). Catalysed by sphingomyelin phosphodiesterase 2: SMPD2 (117875898); sphingomyelin phosphodiesterase 3: SMPD3 (117886597); sphingomyelin phosphodiesterase 4: SMPD4 (117888126); ectonucleotide pyrophosphatase/phosphodiesterase family member 7: 117883864, ENPP7 (117887540).
- N-Acylsphingosine <=> Galactosylceramide. Galactosylceramide + H2O <=> D-Galactose + N-Acylsphingosine (R03617, EC 3.2.1.46). Catalysed by galactosylceramidase: GALC.
- Galactosylceramide <=> GM4. Galactosylceramide + N-Acetylneuraminate <=> GM4 + H2O (R04018, EC 3.2.1.18). Catalysed by sialidase-2/3/4: 117871927, NEU4 (117882958), NEU2 (117883340).
- Galactosylceramide <=> Sulfatide. Sulfatide + H2O <=> Galactosylceramide + Sulfate (R04856, EC 3.1.6.8). Catalysed by arylsulfatase A: ARSA (117873795).
- N-Acylsphingosine <=> Ceramide 1-phosphate. Ceramide 1-phosphate + H2O <=> N-Acylsphingosine + Orthophosphate (R06522, EC 3.1.3.4). Catalysed by phospholipid phosphatase: PLPP2, PLPP1, PLPP3, 117888966; sphingosine-1-phosphate phosphatase 1: SGPP1; sphingosine-1-phosphate phosphotase 2: SGPP2.

This pathway is Metabolic pathways - Trachemys scripta elegans (red-eared slider).
KEGG pathway tst01100
